173.210 (emmamglass/PATHGENN): Drug metabolism - cytochrome P450
Organism: Leptospira interrogans
8 reactions and 15 genes.
The model file names no subsystems; reactions are grouped by the subsystem or pathway that their identifiers have in BiGG, VMH, KEGG or MetaCyc, so a group may be only a fragment of its pathway.
The model names genes by KEGG entries, such as lil:LA_3354. These are probably homologs, not this organism's own genes.

1. 2-phenyl-1,3-propanediol monocarbamate:NAD+ oxidoreductase (rxn11834_c), EC 1.1.1.1
   2-Phenyl-1,3-propanediol monocarbamate + NAD <=> 3-Carbamoyl-2-phenylpropionaldehyde + NADH + H+  (cytosol)
   Genes: lil:LA_3354 or bxe:Bxe_C1266 or lil:LA_0325 or lic:LIC_11357 or tpe:Tpen_1516

2. 4-hydroxy-5-phenyltetrahydro-1,3-oxazin-2-one:NAD+ oxidoreductase (rxn11838_c), EC 1.1.1.1
   4-Hydroxy-5-phenyltetrahydro-1,3-oxazin-2-one + NAD => 5-Phenyl-1,3-oxazinane-2,4-dione + NADH + H+  (cytosol)
   Genes: lil:LA_3354 or bxe:Bxe_C1266 or lil:LA_0325 or lic:LIC_11357 or tpe:Tpen_1516

3. alcophosphamide:NAD+ oxidoreductase (rxn11809_c), EC 1.1.1.1
   Aldophosphamide + NADH + H+ <=> Alcophosphamide + NAD  (cytosol)
   Genes: lil:LA_3354 or bxe:Bxe_C1266 or lil:LA_0325 or lic:LIC_11357 or tpe:Tpen_1516

4. 4-Glutathionyl Cyclophosphamide Hydrolase (rxn11808_c), EC 2.5.1.18
   GSH + Aldophosphamide <=> 4-Glutathionyl cyclophosphamide + H2O  (cytosol)
   Genes: pmt:PMT_1961 or rsm:CMR15_20106 or lil:LA_0595 or lil:LA_2623 or sjp:SJA_C1-19860 or rso:RSc0992

5. Demethylcitalopram:Oxygen Oxidoreductase(Deaminating)(Flavin-Containing) (rxn12039_c), EC 1.4.3.4
   Demethylcitalopram + H2O + O2 => Citalopram aldehyde + H2O2 + Methanamine  (cytosol)
   Genes: cthe:Chro_2389 or grs:C7S20_17155

6. Citalopram:oxygen oxidoreductase(deaminating)(flavin-containing) (rxn12038_c), EC 1.4.3.4
   Citalopram + H2O + O2 <=> (CH3)2NH + H2O2 + Citalopram aldehyde  (cytosol)
   Genes: cthe:Chro_2389 or grs:C7S20_17155

7. Didemethylcitalopram:Oxygen Oxidoreductase(Deaminating)(Flavin-Containing) (rxn11875_c), EC 1.4.3.4
   Didemethylcitalopram + H2O + O2 => NH3 + H2O2 + Citalopram aldehyde  (cytosol)
   Genes: cthe:Chro_2389 or grs:C7S20_17155

8. tamoxifen,NADPH:oxygen oxidoreductase (N-oxide-forming) (rxn11794_c), EC 1.14.13.8
   Tamoxifen + NADPH + O2 <=> Tamoxifen N-oxide + H2O + NADP  (cytosol)
   Genes: toq:HCG51_04390 or laj:A0128_18850

Genes: lil:LA_3354, bxe:Bxe_C1266, lil:LA_0325, lic:LIC_11357, tpe:Tpen_1516, pmt:PMT_1961, rsm:CMR15_20106, lil:LA_0595, lil:LA_2623, sjp:SJA_C1-19860, rso:RSc0992, cthe:Chro_2389, grs:C7S20_17155, toq:HCG51_04390, laj:A0128_18850